Butanoate metabolism in an organism or community that the file does not name
Subsystem of model_thermotolerans_curado (saranicolesousa/S4WC), a genome-scale metabolic model of an organism or community that the file does not name. It holds 3 reactions and 1 gene.
The model file names no subsystems; reactions are grouped by the subsystem or pathway that their identifiers have in BiGG, VMH, KEGG or MetaCyc, so a group may be only a fragment of its pathway.

reaction | equation | compartment | EC | gene rule | PMID
(R)-Acetoin:NAD+ oxidoreductase (1.1.1.303) | diacetyl + H+ + NADH(2-) → (R)-acetoin + NAD(1-) | cytosol | 1.1.1.303 | XP_002552750.1 | -
(R.R)-Butane-2.3-diol:NAD+ oxidoreductase (1.1.1.4) | (R)-acetoin + H+ + NADH(2-) ⇌ (R,R)-butane-2,3-diol + NAD(1-) | cytosol | 1.1.1.4 | XP_002552750.1 | -
(R,R)-Butane-2,3-diol:NAD+ oxidoreductase | meso-butane-2,3-diol + NAD(1-) ⇌ (R)-acetoin + H+ + NADH(2-) | cytosol | 1.1.1.4 | XP_002552750.1 | -